A KEGG organism pathway
Organism: Enterobacter cloacae ECNIH2 (Prokaryotes > Bacteria > Enterobacteria > Enterobacter)
Derived from the reference map by orthology, which does not show that the pathway is active here.

Reaction sequence 1 (genes listed for only part of it):
(1) L-Glutamate => 4-Aminobutanoate. Reaction R00261. No gene is listed for this step.
(2) 4-Aminobutanoate <=> Succinate semialdehyde. 4-Aminobutanoate + 2-Oxoglutarate <=> Succinate semialdehyde + L-Glutamate (R01648, EC 2.6.1.19). Catalysed by 4-aminobutyrate aminotransferase: ECNIH2_21950.
(3) Succinate semialdehyde => Succinate. Succinate semialdehyde + NAD+ + H2O <=> Succinate + NADH + H+ (R00713, EC 1.2.1.16, 1.2.1.24). Catalysed by succinate-semialdehyde dehydrogenase / glutarate-semialdehyde dehydrogenase: ECNIH2_03850, gabD (ECNIH2_21005), ECNIH2_24840; succinate-semialdehyde dehydrogenase: ECNIH2_11400. Alternatively: Succinate semialdehyde + NADP+ + H2O <=> Succinate + NADPH + H+ (R00714, EC 1.2.1.16, 1.2.1.79). Catalysed by succinate-semialdehyde dehydrogenase / glutarate-semialdehyde dehydrogenase: ECNIH2_03850, gabD, ECNIH2_24840; succinate-semialdehyde dehydrogenase: ECNIH2_11400.

Further reactions:
  Acetyl-CoA <=> Acetoacetyl-CoA. 2 Acetyl-CoA <=> CoA + Acetoacetyl-CoA (R00238, EC 2.3.1.9). Catalysed by acetyl-CoA C-acetyltransferase: ECNIH2_18605.
  Succinate <=> Fumarate. Quinone + Succinate <=> Hydroquinone + Fumarate (R02164, EC 1.3.5.1). Catalysed by succinate dehydrogenase flavoprotein subunit: sdhA (ECNIH2_07295); succinate dehydrogenase iron-sulfur subunit: sdhB (ECNIH2_07300); succinate dehydrogenase cytochrome b subunit: sdhC (ECNIH2_07285); succinate dehydrogenase membrane anchor subunit: sdhD (ECNIH2_07290); succinate dehydrogenase flavoprotein subunit: ECNIH2_02965; succinate dehydrogenase iron-sulfur subunit: ECNIH2_02960; succinate dehydrogenase subunit C: ECNIH2_02955; succinate dehydrogenase subunit D: ECNIH2_02950.
  Pyruvate => Acetyl-CoA. Acetyl-CoA + Formate <=> CoA + Pyruvate (R00212, EC 2.3.1.54). Catalysed by formate C-acetyltransferase: ECNIH2_20415, ECNIH2_08390.
  Pyruvate => (S)-2-Acetolactate. (S)-2-Acetolactate + CO2 <=> 2 Pyruvate (R00226, EC 2.2.1.6). Catalysed by acetolactate synthase I/II/III large subunit: ECNIH2_18955, ECNIH2_22775, ECNIH2_06525, ECNIH2_00635, ECNIH2_04525; acetolactate synthase I/III small subunit: ECNIH2_00640, ilvH (ECNIH2_04530); acetolactate synthase II small subunit: ilvM (ECNIH2_22770).
  (S)-2-Acetolactate => (R)-Acetoin. (S)-2-Acetolactate <=> (R)-Acetoin + CO2 (R02948, EC 4.1.1.5). Catalysed by acetolactate decarboxylase: ECNIH2_06520.
  (R)-Acetoin <=> (R,R)-Butane-2,3-diol. (R,R)-Butane-2,3-diol + NAD+ <=> (R)-Acetoin + NADH + H+ (R02946, EC 1.1.1.4). Catalysed by meso-butanediol dehydrogenase / (S,S)-butanediol dehydrogenase / diacetyl reductase: ECNIH2_24830, ECNIH2_06530.
  Diacetyl => (R)-Acetoin. (R)-Acetoin + NAD+ <=> Diacetyl + NADH + H+ (R02855, EC 1.1.1.303). Catalysed by meso-butanediol dehydrogenase / (S,S)-butanediol dehydrogenase / diacetyl reductase: ECNIH2_24830, ECNIH2_06530.
  Diacetyl => (S)-Acetoin. Diacetyl + NADH + H+ <=> (S)-Acetoin + NAD+ (R09078, EC 1.1.1.304). Catalysed by meso-butanediol dehydrogenase / (S,S)-butanediol dehydrogenase / diacetyl reductase: ECNIH2_24830, ECNIH2_06530.
  (S)-Acetoin <=> (S,S)-Butane-2,3-diol. (S,S)-Butane-2,3-diol + NAD+ <=> (S)-Acetoin + NADH + H+ (R03707, EC 1.1.1.76). Catalysed by meso-butanediol dehydrogenase / (S,S)-butanediol dehydrogenase / diacetyl reductase: ECNIH2_24830, ECNIH2_06530.
  Pyruvate => Acetyl-CoA. 2 Reduced ferredoxin + Acetyl-CoA + CO2 + 2 H+ <=> 2 Oxidized ferredoxin + Pyruvate + CoA (R01196, EC 1.2.7.1). Catalysed by pyruvate-ferredoxin/flavodoxin oxidoreductase: ECNIH2_12150.
  Butanal => Butanoyl-CoA. Butanal + CoA + NAD+ <=> Butanoyl-CoA + NADH + H+ (R01172, EC 1.2.1.10). Catalysed by acetaldehyde dehydrogenase / alcohol dehydrogenase: ECNIH2_12725.
  Crotonoyl-CoA <=> (S)-3-Hydroxybutanoyl-CoA. (S)-3-Hydroxybutanoyl-CoA <=> Crotonoyl-CoA + H2O (R03026, EC 4.2.1.17). Catalysed by enoyl-CoA hydratase: ECNIH2_10940; 3-hydroxyacyl-CoA dehydrogenase / enoyl-CoA hydratase / 3-hydroxybutyryl-CoA epimerase: fadJ (ECNIH2_16265); 3-hydroxyacyl-CoA dehydrogenase / enoyl-CoA hydratase / 3-hydroxybutyryl-CoA epimerase / enoyl-CoA isomerase: fadB (ECNIH2_22510).
  (S)-3-Hydroxybutanoyl-CoA <=> Acetoacetyl-CoA. (S)-3-Hydroxybutanoyl-CoA + NAD+ <=> Acetoacetyl-CoA + NADH + H+ (R01975, EC 1.1.1.35). Catalysed by 3-hydroxyacyl-CoA dehydrogenase / enoyl-CoA hydratase / 3-hydroxybutyryl-CoA epimerase: fadJ; 3-hydroxyacyl-CoA dehydrogenase / enoyl-CoA hydratase / 3-hydroxybutyryl-CoA epimerase / enoyl-CoA isomerase: fadB.
  (S)-3-Hydroxybutanoyl-CoA <=> Acetoacetyl-CoA. (S)-3-Hydroxybutanoyl-CoA + NADP+ <=> Acetoacetyl-CoA + NADPH + H+ (R01976, EC 1.1.1.157). Catalysed by 3-hydroxybutyryl-CoA dehydrogenase: ECNIH2_10950.
  (S)-3-Hydroxybutanoyl-CoA <=> (R)-3-Hydroxybutanoyl-CoA (R03276, EC 5.1.2.3). Catalysed by 3-hydroxyacyl-CoA dehydrogenase / enoyl-CoA hydratase / 3-hydroxybutyryl-CoA epimerase: fadJ; 3-hydroxyacyl-CoA dehydrogenase / enoyl-CoA hydratase / 3-hydroxybutyryl-CoA epimerase / enoyl-CoA isomerase: fadB.
  4-Hydroxybutanoic acid <=> Succinate semialdehyde. 4-Hydroxybutanoic acid + NAD+ <=> Succinate semialdehyde + NADH + H+ (R01644, EC 1.1.1.61). Catalysed by 4-hydroxybutyrate dehydrogenase / sulfolactaldehyde 3-reductase: ECNIH2_23255.
  meso-2,3-Butanediol <=> (R)-Acetoin. meso-2,3-Butanediol + NAD+ <=> (R)-Acetoin + NADH + H+ (R10505, EC 1.1.1.-). Catalysed by meso-butanediol dehydrogenase / (S,S)-butanediol dehydrogenase / diacetyl reductase: ECNIH2_24830, ECNIH2_06530.

Compounds on the reference map, across all species:
Pyruvate; Acetyl-CoA; L-Glutamate; 2-Oxoglutarate; Succinate; Succinyl-CoA; Fumarate; Methanol; Butanoyl-CoA; Acetoacetate; Acetone; Succinate semialdehyde; Butanoic acid; Acetoacetyl-CoA; 4-Aminobutanoate; (S)-3-Hydroxy-3-methylglutaryl-CoA; (R)-Malate; Diacetyl; (R)-Acetoin; Crotonoyl-CoA; 4-Hydroxybutanoic acid; (R)-3-Hydroxybutanoate; (S)-3-Hydroxybutanoyl-CoA; Maleic acid; Butanal; (S)-Acetoin; Propan-2-ol; Vinylacetyl-CoA; Glutaconyl-1-CoA; Butanoylphosphate; 2-Hydroxyglutarate; (R,R)-Butane-2,3-diol; (S,S)-Butane-2,3-diol; 2-Hydroxyglutaryl-CoA; (R)-3-Hydroxybutanoyl-CoA; (R)-3-((R)-3-Hydroxybutanoyloxy)butanoate; (S)-2-Acetolactate; 1-Butanol; Poly-beta-hydroxybutyrate; 3-Butynoate; 3-Butyn-1-al; 3-Butyn-1-ol; 4-Hydroxybutyryl-CoA; Methyl acetate; meso-2,3-Butanediol; Propane; Butane

The pathway described above: Butanoate metabolism - Enterobacter cloacae ECNIH2
KEGG pathway ecle00650
Class: Metabolism > Carbohydrate metabolism

Related pathways:
  Glycolysis / Gluconeogenesis; Citrate cycle (TCA cycle); Alanine, aspartate and glutamate metabolism; Arginine and proline metabolism; Pyruvate metabolism; Vitamin B6 metabolism
